Listeria grayi DSM 20601 (opencobra/cobratoolbox): Tetrahydrobiopterin metabolism
Organism: Listeria grayi DSM 20601
3 reactions and 2 genes.

1. 6, 7-Dihydropteridine Reductase (DHPR), EC 1.5.1.34
   6,7-dihydrobiopterin + H+ + NADH → NAD+ + 5,6,7,8-tetrahydrobiopterin  (cytosol)
   Genes: 525367.9.peg.1438

2. GTP Cyclohydrolase I (GTPCI), EC 3.5.4.16
   GTP + H2O → 7,8-dihydroneopterin 3-triphosphate(4-) + Formate + H+  (cytosol)
   Genes: 525367.9.peg.1711

3. NADPH:6, 7-Dihydropteridine Oxidoreductase Ec:1.5.1.34 (r0398)
   6,7-dihydrobiopterin + H+ + NADPH → NADP+ + 5,6,7,8-tetrahydrobiopterin  (cytosol)
   Genes: 525367.9.peg.1438